Glycolysis / Gluconeogenesis in Corynebacterium glutamicum ATCC 13032
Subsystem of iCW773R (tibbdc/ECMpy), a genome-scale metabolic model of Corynebacterium glutamicum ATCC 13032. It holds 13 reactions and 17 genes.
The model file names no subsystems; reactions are grouped by the subsystem or pathway that their identifiers have in BiGG, VMH, KEGG or MetaCyc, so a group may be only a fragment of its pathway.

1. enolase (ENO), EC 4.2.1.11
   D-Glycerate 2-phosphate → H2O + Phosphoenolpyruvate  (cytosol)
   Genes: eno

2. glucose-1-phosphate adenylyltransferase (GLGC), EC 2.7.7.27
   ATP + D-Glucose 1-phosphate + H+ → ADPglucose + Diphosphate  (cytosol)
   Genes: glgC(Cgl1118)

3. glycogen synthase (ADPGlc) (GLCS1), EC 2.4.1.21
   ADPglucose → ADP + Glycogen + H+  (cytosol)
   Genes: glgA(Cgl1117)

4. 1,4-alpha-glucan branching enzyme (glycogen -> bglycogen) (GLBRAN2), EC 2.4.1.18
   Glycogen → branching glycogen  (cytosol)
   Genes: glgB

5. hexokinase (D-glucose:ATP) (HEX1), EC 2.7.1.2
   ATP + D-Glucose → ADP + D-Glucose 6-phosphate + H+  (cytosol)
   Genes: CGL_RS10850

6. glucose-6-phosphate isomerase (PGI), EC 5.3.1.9
   D-Glucose 6-phosphate → D-Fructose 6-phosphate  (cytosol)
   Genes: pgi

7. phosphofructokinase (PFK), EC 2.7.1.11
   ATP + D-Fructose 6-phosphate → ADP + D-Fructose 1,6-bisphosphate + H+  (cytosol)
   Genes: pfkA(Cgl1250)

8. fructose-bisphosphate aldolase (FBA), EC 4.1.2.13
   D-Fructose 1,6-bisphosphate → Dihydroxyacetone phosphate + Glyceraldehyde 3-phosphate  (cytosol)
   Genes: fbaA

9. triose-phosphate isomerase (TPI), EC 5.3.1.1
   Dihydroxyacetone phosphate → Glyceraldehyde 3-phosphate  (cytosol)
   Genes: tpiA

10. fructose-bisphosphatase (FBP), EC 3.1.3.11
   D-Fructose 1,6-bisphosphate + H2O → D-Fructose 6-phosphate + Phosphate  (cytosol)
   Genes: glpX

11. pyruvate dehydrogenase (PDH), EC 1.2.4.1
   CoA + NAD+ + Pyruvate → Acetyl-CoA + CO2 + NADH  (cytosol)
   Genes: CGL_RS05635 and lpdA and sucB and aceE

12. phosphoglycerate kinase (PGK), EC 2.7.2.3
   3-Phospho-D-glyceroyl phosphate + ADP → 3-Phospho-D-glycerate + ATP  (cytosol)
   Genes: pgk

13. phosphoenolpyruvate synthase (PPS), EC 2.7.9.2
   ATP + H2O + Pyruvate → AMP + 2 H+ + Phosphoenolpyruvate + Phosphate  (cytosol)
   Genes: Cgl0551 and cytP(Cgl0553)